One subsystem of Path2Models BMID000000140804, a genome-scale metabolic model of Jonesia denitrificans (strain ATCC 14870 / DSM 20603 / CIP 55134): 6 reactions and 1 gene.
The model assigns no subsystems; reactions are grouped by the KEGG pathway of their KEGG reaction, so a group may be only a fragment of its pathway. Arrows are two-way because the pipeline did not curate directions.

reaction | equation | compartment | EC | gene rule | PMID
4,5:9,10-diseco-3-hydroxy-5,9,17-trioxoandrosta-1(10),2-diene-4-oate hydrolase ( (2Z,4Z)-2-hydroxyhexa-2,4-dienoate-forming) | H2O + 3-Hydroxy-5,9,17-trioxo-4,5:9,10-disecoandrosta-1(10),2-dien-4-oate <=> H(+) + 2-Hydroxy-cis-hex-2,4-dienoate + 9,17-dioxo-1,2,3,4,10,19-hexanorandrostan-5-oate | intracellular | 3.7.1.17 | - | -
3,4-Dihydroxy-9,10-secoandrosta-1,3,5(10)-triene-9,17-dione:oxygen 4,5-oxidoreductase (decyclizing) | H(+) + 3-Hydroxy-5,9,17-trioxo-4,5:9,10-disecoandrosta-1(10),2-dien-4-oate <=> 3,4-dihydroxy-9,10-secoandrosta-1,3,5(10)-triene-9,17-dione + dioxygen | intracellular | 1.13.11.25 | - | -
3-hydroxy-9,10-secoandrosta-1,3,5(10)-triene-9,17-dione,FMNH2:oxygen oxidoreductase | H(+) + H2O + 3,4-dihydroxy-9,10-secoandrosta-1,3,5(10)-triene-9,17-dione + flavin mononucleotide <=> FMNH2 + dioxygen + 3-hydroxy-9,10-secoandrosta-1,3,5(10)-triene-9,17-dione | intracellular | 1.14.14.12 | - | -
R09885 | 3-hydroxy-9,10-secoandrosta-1,3,5(10)-triene-9,17-dione <=> 9alpha-hydroxyandrosta-1,4-diene-3,17-dione | intracellular | - | - | -
androsta-1,4-diene-3,17-dione,NADH:oxygen oxidoreductase (9alpha-hydroxylating) | H2O + 9alpha-hydroxyandrosta-1,4-diene-3,17-dione + NAD(+) <=> H(+) + NADH(2-) + androsta-1,4-diene-3,17-dione + dioxygen | intracellular | 1.14.13.142 | - | -
androstenedione:acceptor Delta1-oxidoreductase | androstenedione + an oxidized electron acceptor <=> AH2 + androsta-1,4-diene-3,17-dione | intracellular | 1.3.99.4 | MetaCyc_GH77_145_MONOMER | -

Subsystem: Steroid degradation